iML1515_TRBA (SchubertP/DeleteriousGenes), a genome-scale metabolic model of Escherichia coli str. K-12 substr. MG1655: subsystems with one or two reactions
The model file names no subsystems; reactions are grouped by the subsystem or pathway that their identifiers have in BiGG, VMH, KEGG or MetaCyc, so a group may be only a fragment of its pathway.

1. Glutamyl-tRNA synthetase, EC 6.1.1.17, 6.1.1.24
   ATP + L-Glutamate + TRNA (Glu) → AMP + L-Glutamyl-tRNA(Glu) + Diphosphate + fwd efficiency GLUTRS_enzyme  (cytosol)
   Genes: gltX
Subsystem: tRNA Charging

1. E. coli biomass objective function (iML1515) - core - with 75.37 GAM estimate
   0.000223 10-Formyltetrahydrofolate [cytosol] + 2.6e-05 [2Fe-2S] iron-sulfur cluster [cytosol] + 0.000223 2-Octaprenyl-6-hydroxyphenol [cytosol] + 0.00026 [4Fe-4S] iron-sulfur cluster [cytosol] + 0.513689 L-Alanine [cytosol] + 0.000223 S-Adenosyl-L-methionine [cytosol] + 0.295792 L-Arginine [cytosol] + 0.241055 L-Asparagine [cytosol] + 0.241055 L-Aspartate [cytosol] + 75.5522 ATP [cytosol] + 0.0002 Biotin [cytosol] + 0.005205 Calcium [cytosol] + 0.005205 Chloride [cytosol] + 0.000576 Coenzyme A [cytosol] + 2.5e-05 Co2+ [cytosol] + 0.133508 CTP [cytosol] + 0.000709 Copper [cytosol] + 0.09158 L-Cysteine [cytosol] + 0.026166 DATP [cytosol] + 0.027017 DCTP [cytosol] + 0.027017 DGTP [cytosol] + 0.026166 DTTP [cytosol] + 0.000223 Flavin adenine dinucleotide oxidized [cytosol] + 0.006715 Fe2+ [cytosol] + 0.007808 Iron (Fe3+) [cytosol] + 0.26316 L-Glutamine [cytosol] + 0.26316 L-Glutamate [cytosol] + 0.612638 Glycine [cytosol] + 0.215096 GTP [cytosol] + 70.0288 H2O [cytosol] + 0.094738 L-Histidine [cytosol] + 0.290529 L-Isoleucine [cytosol] + 0.195193 Potassium [cytosol] + 0.019456 KDO(2)-lipid IV(A) [extracellular space] + 0.450531 L-Leucine [cytosol] + 0.343161 L-Lysine [cytosol] + 0.153686 L-Methionine [cytosol] + 0.008675 Magnesium [cytosol] + 0.000223 5,10-Methylenetetrahydrofolate [cytosol] + 0.000691 Manganese [cytosol] + 0.0002 Molybdate [cytosol] + 0.013894 Two disacharide linked murein units, pentapeptide crosslinked tetrapeptide (A2pm->D-ala) (middle of chain) [periplasm] + 0.001831 Nicotinamide adenine dinucleotide [cytosol] + 0.000447 Nicotinamide adenine dinucleotide phosphate [cytosol] + 0.013013 Ammonium [cytosol] + 0.000323 Nickel [cytosol] + 0.063814 Phosphatidylethanolamine (dihexadecanoyl, n-C16:0) [periplasm] + 0.075214 Phosphatidylethanolamine (dihexadec-9enoyl, n-C16:1) [periplasm] + 0.185265 L-Phenylalanine [cytosol] + 0.000223 Protoheme [cytosol] + 0.221055 L-Proline [cytosol] + 0.000223 Pyridoxal 5'-phosphate [cytosol] + 0.000223 Riboflavin [cytosol] + 0.215792 L-Serine [cytosol] + 0.004338 Sulfate [cytosol] + 9.8e-05 Succinyl-CoA [cytosol] + 0.000223 5,6,7,8-Tetrahydrofolate [cytosol] + 0.000223 Thiamine diphosphate [cytosol] + 0.253687 L-Threonine [cytosol] + 0.056843 L-Tryptophan [cytosol] + 0.137896 L-Tyrosine [cytosol] + 5.5e-05 Undecaprenyl diphosphate [cytosol] + 0.144104 UTP [cytosol] + 0.423162 L-Valine [cytosol] + 0.000341 Zinc [cytosol] + 0.017704 Phosphatidylglycerol (dihexadecanoyl, n-C16:0) [periplasm] → 75.3772 ADP [cytosol] + 75.3772 H+ [cytosol] + 75.3732 Phosphate [cytosol] + 0.773903 Diphosphate [cytosol]
2. E. coli biomass objective function (iML1515) - WT - with 75.37 GAM estimate
   0.000223 10-Formyltetrahydrofolate [cytosol] + 0.000223 2-Demethylmenaquinol 8 [cytosol] + 2.5e-05 [2Fe-2S] iron-sulfur cluster [cytosol] + 0.000248 [4Fe-4S] iron-sulfur cluster [cytosol] + 0.000223 5-Methyltetrahydrofolate [cytosol] + 0.000279 Acetyl-CoA [cytosol] + 0.000223 Adenosylcobalamin [cytosol] + 0.499149 L-Alanine [cytosol] + 0.000223 S-Adenosyl-L-methionine [cytosol] + 0.28742 L-Arginine [cytosol] + 0.234232 L-Asparagine [cytosol] + 0.234232 L-Aspartate [cytosol] + 75.5522 ATP [cytosol] + 2e-06 Biotin [cytosol] + 0.004952 Calcium [cytosol] + 0.000223 Chorismate [cytosol] + 0.004952 Chloride [cytosol] + 0.002944 Cardiolipin (tetrahexadecanoyl, n-C16:0) [periplasm] + 0.00229 Cardiolipin (tetrahexadec-9-enoyl, n-C16:1) [periplasm] + 0.00118 Cardiolipin (tetraoctadec-11-enoyl, n-C18:1) [periplasm] + 0.000168 Coenzyme A [cytosol] + 2.4e-05 Co2+ [cytosol] + 0.008151 Core oligosaccharide lipid A [extracellular space] + 0.129799 CTP [cytosol] + 0.000674 Copper [cytosol] + 0.088988 L-Cysteine [cytosol] + 0.024805 DATP [cytosol] + 0.025612 DCTP [cytosol] + 0.025612 DGTP [cytosol] + 0.024805 DTTP [cytosol] + 0.000223 Enterochelin [cytosol] + 0.000223 Flavin adenine dinucleotide oxidized [cytosol] + 0.006388 Fe2+ [cytosol] + 0.007428 Iron (Fe3+) [cytosol] + 0.255712 L-Glutamine [cytosol] + 0.255712 L-Glutamate [cytosol] + 0.595297 Glycine [cytosol] + 0.154187 Glycogen [cytosol] + 0.000223 Reduced glutathione [cytosol] + 0.209121 GTP [cytosol] + 70.0288 H2O [cytosol] + 0.000223 Heme O [cytosol] + 0.092056 L-Histidine [cytosol] + 0.282306 L-Isoleucine [cytosol] + 0.18569 Potassium [cytosol] + 0.437778 L-Leucine [cytosol] + 3e-06 Lipoate (protein bound) [cytosol] + 0.333448 L-Lysine [cytosol] + 3.1e-05 Malonyl CoA [cytosol] + 0.149336 L-Methionine [cytosol] + 0.008253 Magnesium [cytosol] + 0.000223 5,10-Methylenetetrahydrofolate [cytosol] + 0.000658 Manganese [cytosol] + 7e-06 Molybdate [cytosol] + 7e-06 Molybdopterin cytosine dinucleotide [cytosol] + 7e-06 Molybdopterin guanine dinucleotide [cytosol] + 0.000223 Menaquinol 8 [cytosol] + 0.001345 Two linked disacharide tripeptide murein units (uncrosslinked, middle of chain) [periplasm] + 0.000605 Two disacharide linked murein units, tripeptide crosslinked tetrapeptide (A2pm->D-ala) (middle of chain) [periplasm] + 0.005381 Two linked disacharide tetrapeptide murein units (uncrosslinked, middle of chain) [periplasm] + 0.005448 Two disacharide linked murein units, tetrapeptide corsslinked tetrapeptide (A2pm->D-ala) (middle of chain) [periplasm] + 0.000673 Three disacharide linked murein units (tetrapeptide crosslinked tetrapeptide (A2pm->D-ala) & tetrapeptide corsslinked tetrapeptide (A2pm->D-ala)) (middle of chain) [periplasm] + 0.001787 Nicotinamide adenine dinucleotide [cytosol] + 4.5e-05 Nicotinamide adenine dinucleotide - reduced [cytosol] + 0.000112 Nicotinamide adenine dinucleotide phosphate [cytosol] + 0.000335 Nicotinamide adenine dinucleotide phosphate - reduced [cytosol] + 0.012379 Ammonium [cytosol] + 0.000307 Nickel [cytosol] + 0.044164 Phosphatidylethanolamine (dihexadecanoyl, n-C16:0) [periplasm] + 0.03435 Phosphatidylethanolamine (dihexadec-9enoyl, n-C16:1) [periplasm] + 0.017704 Phosphatidylethanolamine (dioctadec-11-enoyl, n-C18:1) [periplasm] + 0.010599 Phosphatidylglycerol (dihexadecanoyl, n-C16:0) [periplasm] + 0.008244 Phosphatidylglycerol (dihexadec-9-enoyl, n-C16:1) [periplasm] + 0.004249 Phosphatidylglycerol (dioctadec-11-enoyl, n-C18:1) [periplasm] + 0.180021 L-Phenylalanine [cytosol] + 0.000223 Protoheme [cytosol] + 0.214798 L-Proline [cytosol] + 0.03327 Putrescine [cytosol] + 0.000223 Pyridoxal 5'-phosphate [cytosol] + 0.000223 Ubiquinol-8 [cytosol] + 0.000223 Riboflavin [cytosol] + 0.209684 L-Serine [cytosol] + 0.000223 Siroheme [cytosol] + 0.004126 Sulfate [cytosol] + 0.006744 Spermidine [cytosol] + 9.8e-05 Succinyl-CoA [cytosol] + 0.000223 5,6,7,8-Tetrahydrofolate [cytosol] + 0.000223 Thiamine diphosphate [cytosol] + 0.246506 L-Threonine [cytosol] + 0.055234 L-Tryptophan [cytosol] + 0.133993 L-Tyrosine [cytosol] + 5.5e-05 Undecaprenyl diphosphate [cytosol] + 0.140101 UTP [cytosol] + 0.411184 L-Valine [cytosol] + 0.000324 Zinc [cytosol] → 75.3772 ADP [cytosol] + 75.3772 H+ [cytosol] + 75.3732 Phosphate [cytosol] + 0.749831 Diphosphate [cytosol]
Subsystem: Biomass and maintenance functions